One subsystem of Path2Models BMID000000140822, a genome-scale metabolic model of Pantoea ananatis LMG 5342: 31 reactions and 75 genes.
The model assigns no subsystems; reactions are grouped by the KEGG pathway of their KEGG reaction, so a group may be only a fragment of its pathway. Arrows are two-way because the pipeline did not curate directions.

reaction | equation | compartment | EC | gene rule | PMID
D-fructose-1,6-bisphosphate D-glyceraldehyde-3-phosphate-lyase (glycerone-phosphate-forming) | D-fructofuranose 1,6-bisphosphate(4-) <=> D-glyceraldehyde 3-phosphate + glycerone phosphate | intracellular | 4.1.2.13 | PANA5342_0694 or PANA5342_0695 or PANA5342_0872 or PANA5342_1713 or PANA5342_2332 or MetaCyc_GJWO_714_MONOMER or MetaCyc_GJWO_715_MONOMER or MetaCyc_GJWO_892_MONOMER or MetaCyc_GJWO_2374_MONOMER | -
ATP:glycerone phosphotransferase | H(+) + ADP + glycerone phosphate <=> ATP + glycerone | intracellular | 2.7.1.29 | PANA5342_3402 or PANA5342_3403 or MetaCyc_GJWO_3455_MONOMER or MetaCyc_GJWO_3456_MONOMER | -
ATP:D-fructose-6-phosphate 1-phosphotransferase | H(+) + D-fructofuranose 1,6-bisphosphate(4-) + ADP <=> ATP + beta-D-fructofuranose 6-phosphate(2-) | intracellular | 2.7.1.11 | PANA5342_0167 or PANA5342_2335 or PANA5342_0175 or PANA5342_0547 or MetaCyc_GJWO_171_MONOMER or MetaCyc_GJWO_2377_MONOMER | -
D-Fructose-1,6-bisphosphate 1-phosphohydrolase | H2O + D-fructofuranose 1,6-bisphosphate(4-) <=> beta-D-fructofuranose 6-phosphate(2-) + phosphate | intracellular | 3.1.3.11 | PANA5342_0175 or PANA5342_0547 or PANA5342_0167 or PANA5342_2335 or MetaCyc_GJWO_179_MONOMER or MetaCyc_GJWO_566_MONOMER | -
3-Phosphoserine:2-oxoglutarate aminotransferase | 2-oxoglutarate + O-phospho-L-serine <=> 3-phospho-hydroxypyruvate + L-glutamate | intracellular | 2.6.1.52 | PANA5342_2928 or MetaCyc_GJWO_2973_MONOMER | -
3-Phospho-D-glycerate:NAD+ 2-oxidoreductase | H(+) + NADH(2-) + 3-phospho-hydroxypyruvate <=> 3-phospho-D-glycerate + NAD(+) | intracellular | 1.1.1.95 | PANA5342_0882 or PANA5342_1075 or PANA5342_1093 or PANA5342_2617 or MetaCyc_GJWO_902_MONOMER | -
2-Phospho-D-glycerate 2,3-phosphomutase | 3-phospho-D-glycerate <=> 2-phospho-D-glycerate | intracellular | 5.4.2.1, 5.4.2.4 | PANA5342_3088 or PANA5342_3664 or PANA5342_3946 or MetaCyc_GJWO_2438_MONOMER or MetaCyc_GJWO_3133_MONOMER or MetaCyc_GJWO_3724_MONOMER or MetaCyc_GJWO_3774_MONOMER or MetaCyc_GJWO_4011_MONOMER | -
2-phospho-D-glycerate hydro-lyase (phosphoenolpyruvate-forming) | H2O + phosphoenolpyruvate <=> 2-phospho-D-glycerate | intracellular | 4.2.1.11 | PANA5342_0958 or PANA5342_3945 or MetaCyc_GJWO_981_MONOMER or MetaCyc_GJWO_4010_MONOMER | -
ATP:(R)-glycerate 2-phosphotransferase | H(+) + 2-phospho-D-glycerate + ADP <=> D-glycerate + ATP | intracellular | 2.7.1.165, 2.7.1.31 | MetaCyc_GJWO_975_MONOMER | -
D-Glycerate:NAD+ 2-oxidoreductase | H(+) + NADH(2-) + 3-hydroxypyruvate <=> D-glycerate + NAD(+) | intracellular | 1.1.1.26, 1.1.1.29, 1.1.1.79, 1.1.1.81 | PANA5342_1686 or PANA5342_2668 | -
(S)-malate:NAD+ oxidoreductase | H(+) + NADH(2-) + oxaloacetate <=> NAD(+) + (S)-malate | intracellular | 1.1.1.299, 1.1.1.37, 1.1.1.38 | PANA5342_0497 | -
(S)-Malate:CoA ligase (ADP-forming) | CoA + ATP + (S)-malate <=> (S)-malyl-CoA + ADP + phosphate | intracellular | 6.2.1.9 | MetaCyc_GJWO_3160_MONOMER | -
(3S)-3-carboxy-3-hydroxypropanoyl-CoA glyoxylate-lyase (acetyl-CoA-forming) | acetyl-CoA(4-) + glyoxylate <=> (S)-malyl-CoA | intracellular | 4.1.3.24 | - | -
S-(hydroxymethyl)glutathione dehydrogenase | H(+) + NADH(2-) + S-formylglutathionate(1-) <=> S-(hydroxymethyl)glutathione(1-) + NAD(+) | intracellular | 1.-.-.-, 1.1.1.284 | PANA5342_1529 | -
S-(hydroxymethyl)glutathione synthase | formaldehyde + glutathione <=> S-(hydroxymethyl)glutathione(1-) | intracellular | 4.4.1.22 | - | -
methanol:NAD+ oxidoreductase | H(+) + NADH(2-) + formaldehyde <=> methanol + NAD(+) | intracellular | 1.1.1.244 | PANA5342_2324 or PANA5342_2453 or PANA5342_3439 | -
Methanol:oxygen oxidereductase | hydrogen peroxide + formaldehyde <=> methanol + dioxygen | intracellular | 1.1.3.13 | PANA5342_2324 or PANA5342_2453 or PANA5342_3439 | -
methanol:ferricytochrome-c oxidoreductase | 2 H(+) + 2 ferrocytochrome c + formaldehyde <=> methanol + 2 ferricytochrome c | intracellular | 1.1.2.7 | PANA5342_2324 or PANA5342_2453 or PANA5342_3439 | -
Formate:NAD+ oxidoreductase | formate + NAD(+) <=> NADH(2-) + CO(2) | intracellular | 1.2.1.2 | MetaCyc_GJWO_2176_MONOMER | -
phosphate:oxaloacetate carboxy-lyase (adding phosphate;phosphoenolpyruvate-forming) | H(+) + oxaloacetate + phosphate <=> CO(2) + H2O + phosphoenolpyruvate | intracellular | 4.1.1.31 | PANA5342_0192 or PANA5342_0365 | -
pyruvate:ferredoxin 2-oxidoreductase (CoA-acetylating) | H(+) + CO(2) + reduced ferredoxin + acetyl-CoA(4-) <=> CoA + oxidized ferredoxin + pyruvate | intracellular | 1.2.7.-, 1.2.7.1 | PANA5342_2932 or PANA5342_3565 or PANA5342_3566 or PANA5342_3567 | -
ATP:pyruvate,water phosphotransferase | H2O + pyruvate + ATP <=> 2 H(+) + AMP + phosphoenolpyruvate + phosphate | intracellular | 2.7.9.2 | PANA5342_2504 or PANA5342_1971 or PANA5342_2490 or MetaCyc_GJWO_2546_MONOMER | -
O-phospho-L-serine phosphohydrolase | H2O + O-phospho-L-serine <=> L-serine + phosphate | intracellular | 3.1.3.2, 3.1.3.26, 3.1.3.3, 3.1.3.8 | PANA5342_3698 or MetaCyc_GJWO_3758_MONOMER | -
5,10-Methylenetetrahydrofolate:glycine hydroxymethyltransferase | (6R)-5,10-methylenetetrahydrofolate + H2O + glycine <=> L-serine + (6S)-5,6,7,8-tetrahydrofolate | intracellular | 2.1.2.1 | PANA5342_1167 or PANA5342_0889 or MetaCyc_GJWO_1198_MONOMER or MetaCyc_GJWO_2629_MONOMER | -
5,10-methylenetetrahydromethanopterin:glycine hydroxymethyltransferase | H2O + glycine + 5,10-methylenetetrahydromethanopterin(3-) <=> L-serine + 5,6,7,8-tetrahydromethanopterin(3-) | intracellular | 2.1.2.-, 2.1.2.1 | PANA5342_1167 | -
L-Serine:glyoxylate aminotransferase | L-serine + glyoxylate <=> glycine + 3-hydroxypyruvate | intracellular | 2.6.1.45 | PANA5342_1167 | -
acetyl-CoA:phosphate acetyltransferase | CoA + acetyl phosphate(2-) <=> acetyl-CoA(4-) + phosphate | intracellular | 2.3.1.8 | PANA5342_1411 or MetaCyc_GJWO_1448_MONOMER | -
Acetate:CoA ligase (AMP-forming) | diphosphate(3-) + AMP + acetyl-CoA(4-) <=> CoA + acetate + ATP | intracellular | 6.2.1.1 | PANA5342_4123 or MetaCyc_GJWO_4188_MONOMER | -
ATP:acetate phosphotransferase | acetyl phosphate(2-) + ADP <=> acetate + ATP | intracellular | 2.7.2.1, 2.7.2.15 | PANA5342_1412 or MetaCyc_GJWO_1449_MONOMER | -
S-Formylglutathione hydrolase | H2O + S-formylglutathionate(1-) <=> H(+) + formate + glutathione | intracellular | 3.1.2.12 | PANA5342_1528 or MetaCyc_GJWO_1566_MONOMER | -
(R)-2-phospho-3-sulfolactate phosphohydrolase | (2R)-2-O-phosphonato-3-sulfonatolactate(4-) + H2O <=> (R)-3-sulfolactate + phosphate | intracellular | 3.1.3.71 | PANA5342_0994 | -

Genes: PANA5342_0694, PANA5342_0695, PANA5342_0872, PANA5342_1713, PANA5342_2332, MetaCyc_GJWO_714_MONOMER, MetaCyc_GJWO_715_MONOMER, MetaCyc_GJWO_892_MONOMER, MetaCyc_GJWO_2374_MONOMER, PANA5342_0958, PANA5342_3945, MetaCyc_GJWO_981_MONOMER, MetaCyc_GJWO_4010_MONOMER, PANA5342_3088, PANA5342_3664, PANA5342_3946, MetaCyc_GJWO_2438_MONOMER, MetaCyc_GJWO_3133_MONOMER, MetaCyc_GJWO_3724_MONOMER, MetaCyc_GJWO_3774_MONOMER, MetaCyc_GJWO_4011_MONOMER, PANA5342_0167, PANA5342_2335, PANA5342_0175, PANA5342_0547, MetaCyc_GJWO_171_MONOMER, MetaCyc_GJWO_2377_MONOMER, MetaCyc_GJWO_179_MONOMER, MetaCyc_GJWO_566_MONOMER, PANA5342_4123, MetaCyc_GJWO_4188_MONOMER, PANA5342_0497, PANA5342_0882, PANA5342_1075, PANA5342_1093, PANA5342_2617, MetaCyc_GJWO_902_MONOMER, PANA5342_2928, MetaCyc_GJWO_2973_MONOMER, PANA5342_3698, MetaCyc_GJWO_3758_MONOMER, PANA5342_1167, PANA5342_0889, MetaCyc_GJWO_1198_MONOMER, MetaCyc_GJWO_2629_MONOMER, PANA5342_1686, PANA5342_2668, PANA5342_1411, MetaCyc_GJWO_1448_MONOMER, PANA5342_1412, MetaCyc_GJWO_1449_MONOMER, PANA5342_3402, PANA5342_3403, MetaCyc_GJWO_3455_MONOMER, MetaCyc_GJWO_3456_MONOMER, PANA5342_0192, PANA5342_0365, PANA5342_2504, PANA5342_1971, PANA5342_2490, MetaCyc_GJWO_2546_MONOMER, PANA5342_1528, MetaCyc_GJWO_1566_MONOMER, PANA5342_1529, PANA5342_0994, PANA5342_2324, PANA5342_2453, PANA5342_3439, PANA5342_2932, PANA5342_3565, PANA5342_3566, PANA5342_3567, MetaCyc_GJWO_3160_MONOMER, MetaCyc_GJWO_975_MONOMER, MetaCyc_GJWO_2176_MONOMER

Subsystem: Methane metabolism